# Sulfur cycle - Mycobacterium tuberculosis BT1
KEGG pathway mtut01320
Organism: Mycobacterium tuberculosis BT1 (Prokaryotes > Bacteria > Actinomycetota > Mycobacterium)
Derived from the reference map by orthology, which does not show that the pathway is active here.
Class: Pathway map

Assimilatory sulfate reduction, sulfate => H2S (module M00176, complete in this genome)
1. Sulfate => Adenylyl sulfate. ATP + Sulfate <=> Diphosphate + Adenylyl sulfate (R00529, EC 2.7.7.4). Catalysed by bifunctional enzyme CysN/CysC: cysN (HKBT1_1365); sulfate adenylyltransferase subunit 2: cysD (HKBT1_1364).
2. Adenylyl sulfate => 3'-Phosphoadenylyl sulfate. ATP + Adenylyl sulfate <=> ADP + 3'-Phosphoadenylyl sulfate (R00509, EC 2.7.1.25). Catalysed by bifunctional enzyme CysN/CysC: cysN.
3. 3'-Phosphoadenylyl sulfate => Sulfite. Thioredoxin + 3'-Phosphoadenylyl sulfate <=> Thioredoxin disulfide + Sulfite + Adenosine 3',5'-bisphosphate (R02021, EC 1.8.4.8). Catalysed by phosphoadenosine phosphosulfate reductase: cysH (HKBT1_2523).
4. Sulfite => Hydrogen sulfide. Hydrogen sulfide + 6 Oxidized ferredoxin + 3 H2O <=> Sulfite + 6 Reduced ferredoxin + 6 H+ (R00859, EC 1.8.7.1). Catalysed by sulfite reductase (ferredoxin): nirA (HKBT1_2522).

Further reactions
- Hydrogen sulfide => L-Cysteine. O-Acetyl-L-serine + Hydrogen sulfide <=> L-Cysteine + Acetate (R00897, EC 2.5.1.47). Catalysed by cysteine synthase: cysK1 (HKBT1_2462), HKBT1_3889.

Modules complete in this genome
- Cysteine biosynthesis, serine => cysteine (M00021)
- Assimilatory sulfate reduction, sulfate => H2S (M00176)
